# Limonene and pinene degradation - Paenibacillus sp. FSL R5-0345
KEGG pathway paef00903
Organism: Paenibacillus sp. FSL R5-0345 (Prokaryotes > Bacteria > Bacilli > Paenibacillus)
Derived from the reference map by orthology, which does not show that the pathway is active here.
Class: Metabolism > Metabolism of terpenoids and polyketides

## Reactions
  (3S,6R)-6-Isopropenyl-3-methyl-2-oxo-oxepanone => (5R)-6-Hydroxy-5-isopropenyl-2-methylhexanoate. (3S,6R)-6-Isopropenyl-3-methyl-2-oxo-oxepanone + H2O <=> (5R)-6-Hydroxy-5-isopropenyl-2-methylhexanoate (R06391, EC 3.1.1.83). Catalysed by epsilon-lactone hydrolase: R50345_11090.
  (4R,7R)-4-Isopropenyl-7-methyl-2-oxo-oxepanone => (3R)-6-Hydroxy-3-isopropenyl-heptanoate. (4R,7R)-4-Isopropenyl-7-methyl-2-oxo-oxepanone + H2O <=> (3R)-6-Hydroxy-3-isopropenyl-heptanoate (R06390, EC 3.1.1.83). Catalysed by epsilon-lactone hydrolase: R50345_11090.
  Perillyl aldehyde => Perillic acid. Perillyl aldehyde + H2O + NAD+ <=> Perillic acid + NADH + H+ (R06366, EC 1.2.1.3). Catalysed by aldehyde dehydrogenase (NAD+): R50345_29465.
  (3S,6S)-6-Isopropenyl-3-methyl-2-oxo-oxepanone => (5S)-6-Hydroxy-5-isopropenyl-2-methylhexanoate. (3S,6S)-6-Isopropenyl-3-methyl-2-oxo-oxepanone + H2O <=> (5S)-6-Hydroxy-5-isopropenyl-2-methylhexanoate (R06393, EC 3.1.1.83). Catalysed by epsilon-lactone hydrolase: R50345_11090.
  (4S,7R)-4-Isopropenyl-7-methyl-2-oxo-oxepanone => (3S)-6-Hydroxy-3-isopropenyl-heptanoate. (4S,7R)-4-Isopropenyl-7-methyl-2-oxo-oxepanone + H2O <=> (3S)-6-Hydroxy-3-isopropenyl-heptanoate (R06392, EC 3.1.1.83). Catalysed by epsilon-lactone hydrolase: R50345_11090.
